One subsystem of KBase model GCF_001700965.1, a genome-scale metabolic model of Stenotrophomonas nitritireducens: 4 reactions and 11 genes.
The model file names no subsystems; reactions are grouped by the subsystem or pathway that their identifiers have in BiGG, VMH, KEGG or MetaCyc, so a group may be only a fragment of its pathway.

reaction | equation | compartment | EC | gene rule | PMID
3-Hydroxypropionyl-CoA hydro-lyase | 3-Hydroxypropanoyl-CoA <-> H2O + Acrylyl-CoA | cytosol | 4.2.1.116, 4.2.1.17 | BCV67_RS17575 and BCV67_RS15960 and BCV67_RS03850 and BCV67_RS03050 and BCV67_RS08830 | -
L-aspartate 1-carboxy-lyase (beta-alanine-forming) | L-Aspartate + H+ -> CO2 + beta-Alanine | cytosol | 4.1.1.11, 4.1.1.15 | BCV67_RS17405 | -
3-aminopropanal:NAD+ oxidoreductase | NADH + 2 H+ + beta-Alanine <-> H2O + NAD + 3-Aminopropanal | cytosol | 1.2.1.-, 1.2.1.19, 1.2.1.3 | BCV67_RS09800 and BCV67_RS08815 and BCV67_RS02950 and BCV67_RS10280 | -
(R)-Pantoate:beta-alanine ligase (AMP-forming) | ATP + beta-Alanine + Pantoate -> PPi + AMP + 2 H+ + PAN | cytosol | 6.3.2.1 | BCV67_RS17400 | -

Genes: BCV67_RS17575, BCV67_RS15960, BCV67_RS03850, BCV67_RS03050, BCV67_RS08830, BCV67_RS17405, BCV67_RS09800, BCV67_RS08815, BCV67_RS02950, BCV67_RS10280, BCV67_RS17400

Subsystem: beta-Alanine metabolism